SRR9219936.asm1 (Gibbons-Lab/2021_microbiome_course_data): Metabolite Repair
Organism: an organism or community that the file does not name
8 reactions and 2 genes.
The model file names no subsystems; reactions are grouped by the subsystem or pathway that their identifiers have in BiGG, VMH, KEGG or MetaCyc, so a group may be only a fragment of its pathway.

- H2O + NADH => (R)-NADHX in the cytosol. NADH hydratase, encoded by k141_1625_18 (can also be spontaneous).
- Adenosine 5'-(3-{5-[(2S)-5-carbamoyl-2-hydroxy-3,4-dihydropyridin-1-yl]-5-deoxy-?-D-ribofuranosyl} dihydrogen diphosphate) <=> (R)-NADHX in the cytosol. NADHX epimerase, encoded by k141_781_107.
- H2O + NADH => Adenosine 5'-(3-{5-[(2S)-5-carbamoyl-2-hydroxy-3,4-dihydropyridin-1-yl]-5-deoxy-?-D-ribofuranosyl} dihydrogen diphosphate) in the cytosol. NADH hydratase, encoded by k141_1625_18 (can also be spontaneous).
- ADP + Adenosine 5'-(3-{5-[(2S)-5-carbamoyl-2-hydroxy-3,4-dihydropyridin-1-yl]-5-deoxy-?-D-ribofuranosyl} dihydrogen diphosphate) => AMP + H+ + NADH + Phosphate in the cytosol. NADHX dehydratase, encoded by k141_781_107.
- H2O + NADPH => (R)-NADPHX in the cytosol. NADPH hydratase, encoded by k141_1625_18 (can also be spontaneous).
- (R)-NADPHX <=> (S)-NADPHX in the cytosol. NADPHX epimerase, encoded by k141_781_107.
- ADP + (S)-NADPHX => AMP + H+ + NADPH + Phosphate in the cytosol. NADPHX dehydratase, encoded by k141_781_107.
- H2O + NADPH => (S)-NADPHX in the cytosol. NADPH hydratase, encoded by k141_1625_18 (can also be spontaneous).